Pantothenate and CoA biosynthesis in Clostridium sp. CAG:1013
Subsystem of 1262769.0 (lanl/friendlyNets), a genome-scale metabolic model of Clostridium sp. CAG:1013. It holds 6 reactions and 4 genes.
The model file names no subsystems; reactions are grouped by the subsystem or pathway that their identifiers have in BiGG, VMH, KEGG or MetaCyc, so a group may be only a fragment of its pathway.

- 2,3-Dihydroxy-isovalerate → 3-Methyl-2-oxobutanoate + H2O in the cytosol. 2,3-Dihydroxy-3-methylbutanoate hydro-lyase (EC 4.2.1.9), encoded by CCX36711.1 or CCX37932.1.
- PAN + ATP → 4-phosphopantothenate + ADP + H+ in the cytosol. ATP:pantothenate 4'-phosphotransferase (EC 2.7.1.33), encoded by CCX37370.1.
- N-Pantothenoylcysteine + ATP → (R)-4'-Phosphopantothenoyl-L-cysteine + ADP + H+ in the cytosol. ATP:pantothenate 4'-phosphotransferase (EC 2.7.1.33), encoded by CCX37370.1.
- Pantetheine + ATP → ADP + H+ + Phosphopantetheine in the cytosol. ATP:pantothenate 4'-phosphotransferase (EC 2.7.1.33, 2.7.1.34), encoded by CCX37370.1.
- Phosphopantetheine + ATP → Dephospho-CoA + PPi in the cytosol. ATP:pantetheine-4'-phosphate adenylyltransferase (EC 2.7.7.3), encoded by CCX36902.1.
- CoA + apo-ACP → Adenosine 3-5-bisphosphate + ACP in the cytosol. CoA:apo-[acyl-carrier-protein] pantetheinephosphotransferase (EC 2.7.8.-, 2.7.8.7), no gene assigned.